Vancomycin resistance - Pedobacter sp. WC2423
KEGG pathway pedo01502
Organism: Pedobacter sp. WC2423 (Prokaryotes > Bacteria > Bacteroidota > Pedobacter)
The steps and any description are KEGG's general ones. This genome's genes are matched to them by orthology.
Only part of this genome's gene assignments is listed here.
Class: Human Diseases > Drug resistance: antimicrobial

## Genes
  mraY (AB3G38_12400): phospho-N-acetylmuramoyl-pentapeptide-transferase [K01000; EC 2.7.8.13]
  murF (AB3G38_17140): UDP-N-acetylmuramoyl-tripeptide--D-alanyl-D-alanine ligase [K01929; EC 6.3.2.10]
  murG (AB3G38_12385): UDP-N-acetylglucosamine--N-acetylmuramyl-(pentapeptide) pyrophosphoryl-undecaprenol N-acetylglucosamine transferase [K02563; EC 2.4.1.227]
